AGORA2 Bacillus mycoides VDM022: Glycerophospholipid metabolism (part 1 of 2)
Organism: Bacillus mycoides VDM022
202 reactions and 85 genes.

reaction | equation | compartment | EC | gene rule | PMID
14-methyl-hexa-decanoyl-ACP[acyl-carrier-protein] transferase | 14-methyl-hexa-decanoyl-ACP + CoA <=> acyl carrier protein + fa12coa,Anteiso-C17:0 CoA Anteisoheptadecanoyl-CoA | cytosol | 2.3.1.180 | WP_002128825.1 or IKM_RS08520 | -
2-methylbutanoyl-CoA[acyl-carrier-protein] transferase | 2-methylbutanoyl-CoA(4-) + acyl carrier protein <=> 2-methylbutanoyl-ACP,2-methylbutyryl-ACP + CoA | cytosol | 2.3.1.180 | WP_002128825.1 or IKM_RS08520 | -
12-methyl-tetra-decanoyl-ACP[acyl-carrier-protein] transferase | 12-methyl-tetra-decanoyl-ACP + CoA <=> acyl carrier protein + fa4coa,Anteiso-C15:0 CoA Anteisopentadecanoyl-CoA | cytosol | 2.3.1.180 | IKM_RS08520 or WP_002128825.1 | -
2-methylpropionyl-CoA[acyl-carrier-protein] transferase | acyl carrier protein + isobutyryl-CoA(4-) <=> 2-methylpropionyl-ACP,isobutyryl-ACP + CoA | cytosol | 2.3.1.180 | WP_002128825.1 or IKM_RS08520 | -
14-methyl-pentadecanoyl-ACP[acyl-carrier-protein] transferase | 14-methyl-pentadecanoyl-ACP + CoA <=> acyl carrier protein + fa6coa,Iso-C16:0 CoA Isohexadecanoyl-CoA | cytosol | 2.3.1.180 | IKM_RS08520 or WP_002128825.1 | -
15-methyl-hexa-decanoyl-ACP[acyl-carrier-protein] transferase | 15-methyl-hexa-decanoyl-ACP + CoA <=> acyl carrier protein + fa11coa, Iso-C17:0 CoA Isoheptadecanoyl-CoA | cytosol | 2.3.1.180 | WP_002128825.1 or IKM_RS08520 | -
13-methyl-tetra-decanoyl-ACP[acyl-carrier-protein] transferase | 13-methyl-tetra-decanoyl-ACP + CoA <=> acyl carrier protein + fa3coa,Iso-C15:0 CoA Isopentadecanoyl-CoA | cytosol | 2.3.1.180 | WP_002128825.1 or IKM_RS08520 | -
12-methyl-tridecanoyl-ACP[acyl-carrier-protein] transferase | 12-methyl-tridecanoyl-ACP + CoA <=> acyl carrier protein + fa1coa,Iso-C14:0 CoA Isotetradecanoyl-CoA | cytosol | 2.3.1.180 | WP_002128825.1 or IKM_RS08520 | -
3-methylbutanoyl-CoA[acyl-carrier-protein] transferase | acyl carrier protein + Isovaleryl-CoA <=> 3-methylbutanoyl-ACP,isovaleryl-ACP + CoA | cytosol | 2.3.1.180 | IKM_RS08520 or WP_002128825.1 | -
hexadecanoyl-ACP[acyl-carrier-protein] transferase | CoA + Palmitoyl-ACP (n-C16:0ACP) <=> acyl carrier protein + Palmitoyl-CoA (n-C16:0CoA) | cytosol | 2.3.1.180 | IKM_RS08520 or WP_002128825.1 | -
stearyl-ACP[acyl-carrier-protein] transferase | CoA + Octadecanoyl-ACP (n-C18:0ACP) <=> acyl carrier protein + Stearoyl-CoA (n-C18:0CoA) | cytosol | 2.3.1.180 | WP_002128825.1 or IKM_RS08520 | -
tetradecanoyl-ACP[acyl-carrier-protein] transferase | CoA + Myristoyl-ACP (n-C14:0ACP) <=> acyl carrier protein + Tetradecanoyl-CoA (n-C14:0CoA) | cytosol | 2.3.1.180 | WP_002128825.1 or IKM_RS08520 | -
myristoyl-1-acylglycerol-3-phosphate O-acyltransferase | 1-tetradecanoyl-sn-glycerol 3-phosphate + Tetradecanoyl-CoA (n-C14:0CoA) => CoA + 1,2-ditetradecanoyl-sn-glycerol 3-phosphate | cytosol | 2.3.1.51 | IKM_RS16315 or WP_002124771.1 or WP_002185951.1 or IKM_RS27320 | -
CDP-diacylglycerol synthetase (n-C14:0) | CTP + H+ + 1,2-ditetradecanoyl-sn-glycerol 3-phosphate => CDP-1,2-ditetradecanoylglycerol + Diphosphate | cytosol | 2.7.7.41 | WP_002088171.1 or IKM_RS08675 | -
Phosphatidylglycerol synthase (n-C14:0) | CDP-1,2-ditetradecanoylglycerol + Glycerol 3-phosphate => CMP + H+ + Phosphatidylglycerophosphate (ditetradecanoyl, n-C14:0) | cytosol | 2.7.8.5 | WP_002014596.1 or IKM_RS08875 | -
phosphatidylglycerol phosphate phosphatase (n-C14:0) | H2O + Phosphatidylglycerophosphate (ditetradecanoyl, n-C14:0) => Phosphatidylglycerol (ditetradecanoyl, n-C14:0) + phosphate | cytosol | 3.1.3.27 | WP_002015902.1 or (IKM_RS20345 or IKM_RS04005 or IKM_RS16030) | -
myristoyl-cardiolipin synthase | 2 Phosphatidylglycerol (ditetradecanoyl, n-C14:0) <=> cardiolipin (tetratetradecanoyl, n-C14:0) + Glycerol | cytosol | 2.7.8.- | IKM_RS17135 or IKM_RS20785 or IKM_RS18270 or IKM_RS01020 or IKM_RS24780 | -
palmitoyl-cardiolipin synthase | 2 Phosphatidylglycerol (dihexadecanoyl, n-C16:0) <=> cardiolipin (tetrahexadecanoyl, n-C16:0) + Glycerol | cytosol | 2.7.8.- | IKM_RS24780 or IKM_RS01020 or IKM_RS17135 or IKM_RS20785 or IKM_RS18270 | -
stearoyl-cardiolipin synthase | 2 Phosphatidylglycerol (dioctadecanoyl, n-C18:0) <=> cardiolipin (tetraoctadecanoyl, n-C18:0) + Glycerol | cytosol | 2.7.8.- | IKM_RS24780 or IKM_RS01020 or IKM_RS18270 or IKM_RS20785 or IKM_RS17135 | -
anteisopentadecanoyl-cardiolipin synthase | 2 Phosphatidylglycerol (12-methyl-tetradecanoyl, anteiso-C15) <=> cardiolipin (12-methyl-tetradecanoyl, anteiso-C15) + Glycerol | cytosol | 2.7.8.- | IKM_RS18270 or IKM_RS17135 or IKM_RS20785 or IKM_RS01020 or IKM_RS24780 | -
anteisoheptadecanoyl-cardiolipin synthase | 2 Phosphatidylglycerol (14-methyl-hexadecanoyl, anteiso-C17) <=> cardiolipin (14-methyl-hexadecanoyl, anteiso-C17) + Glycerol | cytosol | 2.7.8.- | IKM_RS01020 or IKM_RS24780 or IKM_RS17135 or IKM_RS20785 or IKM_RS18270 | -
isotetradecanoyl-cardiolipin synthase | 2 Phosphatidylglycerol (12-methyltridecanoyl, iso-C14) <=> cardiolipin (12-methyl-tridecanoyl, iso-C14) + Glycerol | cytosol | 2.7.8.- | IKM_RS17135 or IKM_RS20785 or IKM_RS18270 or IKM_RS01020 or IKM_RS24780 | -
isopentadecanoyl-cardiolipin synthase | 2 Phosphatidylglycerol (13-methyltetradecanoyl, iso-C15) <=> cardiolipin (13-methyl-tetradecanoyl, iso-C15) + Glycerol | cytosol | 2.7.8.- | IKM_RS24780 or IKM_RS01020 or IKM_RS18270 or IKM_RS20785 or IKM_RS17135 | -
isohexadecanoyl-cardiolipin synthase | 2 Phosphatidylglycerol (14-methylpentadecanoyl, iso-C16) <=> cardiolipin (14-methyl-pentadecanoyl, iso-C16) + Glycerol | cytosol | 2.7.8.- | IKM_RS01020 or IKM_RS24780 or IKM_RS18270 or IKM_RS20785 or IKM_RS17135 | -
isoheptadecanoyl-cardiolipin synthase | 2 Phosphatidylglycerol (15-methyl-hexadecanoyl, iso-C17) <=> cardiolipin (15-methyl-hexadecanoyl, iso-C17) + Glycerol | cytosol | 2.7.8.- | IKM_RS01020 or IKM_RS24780 or IKM_RS20785 or IKM_RS17135 or IKM_RS18270 | -
Glycerol Kinase | ATP + Glycerol => ADP + Glycerol 3-phosphate + H+ | cytosol | 2.7.1.30 | WP_002011107.1 or IKM_RS21475 | -
glycerol-3-phosphate acyltransferase (C12:0) | Dodecanoyl-ACP (n-C12:0ACP) + Glycerol 3-phosphate => 1-acyl-sn-glycerol 3-phosphate(2-) + acyl carrier protein | cytosol | 2.3.1.15 | (WP_002014306.1 or WP_002185865.1) or (IKM_RS09790 and IKM_RS08515) | -
1-tetradecanoyl-sn-glycerol 3-phosphate O-acyltransferase (n-C12:0) | 1-acyl-sn-glycerol 3-phosphate(2-) + Dodecanoyl-ACP (n-C12:0ACP) => acyl carrier protein + 1,2-didodecanoyl-sn-glycerol 3-phosphate | cytosol | 2.3.1.51 | IKM_RS27320 or WP_002185951.1 or WP_002124771.1 or IKM_RS16315 | -
CDP-diacylglycerol synthetase (n-C12:0) | CTP + H+ + 1,2-didodecanoyl-sn-glycerol 3-phosphate => CDP-1,2-didodecanoylglycerol + Diphosphate | cytosol | 2.7.7.41 | IKM_RS08675 or WP_002088171.1 | -
Phosphatidylglycerol synthase (n-C12:0) | CDP-1,2-didodecanoylglycerol + Glycerol 3-phosphate => CMP + H+ + Phosphatidylglycerophosphate (didodecanoyl, n-C12:0) | cytosol | 2.7.8.5 | IKM_RS08875 or WP_002014596.1 | -
phosphatidylglycerol phosphate phosphatase (n-C14:0) | H2O + Phosphatidylglycerophosphate (didodecanoyl, n-C12:0) => Phosphatidylglycerol (didodecanoyl, n-C12:0) + phosphate | cytosol | 3.1.3.27 | WP_002015902.1 or (IKM_RS04005 or IKM_RS16030 or IKM_RS20345) | -
Phosphatidylserine syntase (n-C12:0) | CDP-1,2-didodecanoylglycerol + L-serine => CMP + H+ + phosphatidylserine (didodecanoyl, n-C12:0) | cytosol | 2.7.8.8 | WP_002011698.1 or WP_002185750.1 or IKM_RS19695 or IKM_RS14410 | -
Phosphatidylserine decarboxylase (n-C12:0) | H+ + phosphatidylserine (didodecanoyl, n-C12:0) => CO2 + phosphatidylethanolamine (didodecanoyl, n-C12:0) | cytosol | 4.1.1.65 | IKM_RS06085 | -
Lysophospholipase L1 (2-acylglycerophosphotidate, n-C12:0) | 1-acyl-sn-glycerol 3-phosphate(2-) + H2O => laurate + Glycerol 3-phosphate + H+ | cytosol | 3.1.1.5 | IKM_RS17975 or IKM_RS04015 | -
glycerol-3-phosphate acyltransferase (C14:0) | Glycerol 3-phosphate + Myristoyl-ACP (n-C14:0ACP) => 1-tetradecanoyl-sn-glycerol 3-phosphate + acyl carrier protein | cytosol | 2.3.1.15 | (WP_002185865.1 or WP_002014306.1) or (IKM_RS09790 and IKM_RS08515) | -
1-tetradecanoyl-sn-glycerol 3-phosphate O-acyltransferase (n-C14:0) | 1-tetradecanoyl-sn-glycerol 3-phosphate + Myristoyl-ACP (n-C14:0ACP) => acyl carrier protein + 1,2-ditetradecanoyl-sn-glycerol 3-phosphate | cytosol | 2.3.1.51 | IKM_RS16315 or IKM_RS27320 or WP_002124771.1 or WP_002185951.1 | -
Lysophospholipase L1 (2-acylglycerophosphotidate, n-C14:0) | 1-tetradecanoyl-sn-glycerol 3-phosphate + H2O => Glycerol 3-phosphate + H+ + tetradecanoate (n-C14:0) | cytosol | 3.1.1.5 | IKM_RS17975 or IKM_RS04015 | -
glycerol-3-phosphate acyltransferase (C14:1) | Glycerol 3-phosphate + cis-tetradec-7-enoyl-[acyl-carrier protein] (n-C14:1) => 1-tetradec-7-enoyl-sn-glycerol 3-phosphate + acyl carrier protein | cytosol | 2.3.1.15 | (WP_002014306.1 or WP_002185865.1) or (IKM_RS08515 and IKM_RS09790) | -
1-tetradec-7-enoyl-sn-glycerol 3-phosphate O-acyltransferase (n-C14:1) | 1-tetradec-7-enoyl-sn-glycerol 3-phosphate + cis-tetradec-7-enoyl-[acyl-carrier protein] (n-C14:1) => acyl carrier protein + 1,2-ditetradec-7-enoyl-sn-glycerol 3-phosphate | cytosol | 2.3.1.51 | IKM_RS16315 or WP_002124771.1 or WP_002185951.1 or IKM_RS27320 | -
CDP-diacylglycerol synthetase (n-C14:1) | CTP + H+ + 1,2-ditetradec-7-enoyl-sn-glycerol 3-phosphate => CDP-1,2-ditetradec-7-enoylglycerol + Diphosphate | cytosol | 2.7.7.41 | WP_002088171.1 or IKM_RS08675 | -
Phosphatidylglycerol synthase (n-C14:1) | CDP-1,2-ditetradec-7-enoylglycerol + Glycerol 3-phosphate => CMP + H+ + Phosphatidylglycerophosphate (ditetradec-7-enoyl, n-C14:1) | cytosol | 2.7.8.5 | IKM_RS08875 or WP_002014596.1 | -
phosphatidylglycerol phosphate phosphatase (n-C14:1) | H2O + Phosphatidylglycerophosphate (ditetradec-7-enoyl, n-C14:1) => Phosphatidylglycerol (ditetradec-7-enoyl, n-C14:1) + phosphate | cytosol | 3.1.3.27 | WP_002015902.1 or (IKM_RS04005 or IKM_RS16030 or IKM_RS20345) | -
Phosphatidylserine syntase (n-C14:1) | CDP-1,2-ditetradec-7-enoylglycerol + L-serine => CMP + H+ + phosphatidylserine (ditetradec-7-enoyl, n-C14:1) | cytosol | 2.7.8.8 | IKM_RS14410 or IKM_RS19695 or WP_002185750.1 or WP_002011698.1 | -
Phosphatidylserine decarboxylase (n-C14:1) | H+ + phosphatidylserine (ditetradec-7-enoyl, n-C14:1) => CO2 + phosphatidylethanolamine (ditetradec-7-enoyl, n-C14:1) | cytosol | 4.1.1.65 | IKM_RS06085 | -
Lysophospholipase L1 (2-acylglycerophosphotidate, n-C14:1) | 1-tetradec-7-enoyl-sn-glycerol 3-phosphate + H2O => Glycerol 3-phosphate + H+ + tetradecenoate (n-C14:1) | cytosol | 3.1.1.5 | IKM_RS17975 or IKM_RS04015 | -
glycerol-3-phosphate acyltransferase (C16:0) | Glycerol 3-phosphate + Palmitoyl-ACP (n-C16:0ACP) => 1-hexadecanoyl-sn-glycerol 3-phosphate + acyl carrier protein | cytosol | 2.3.1.15 | (WP_002185865.1 or WP_002014306.1) or (IKM_RS09790 and IKM_RS08515) | -
palmitoyl-1-acylglycerol-3-phosphate O-acyltransferase | 1-hexadecanoyl-sn-glycerol 3-phosphate + Palmitoyl-CoA (n-C16:0CoA) => CoA + 1,2-dihexadecanoyl-sn-glycerol 3-phosphate | cytosol | 2.3.1.51 | WP_002124771.1 or WP_002185951.1 or IKM_RS27320 or IKM_RS16315 | -
CDP-diacylglycerol synthetase (n-C16:0) | CTP + H+ + 1,2-dihexadecanoyl-sn-glycerol 3-phosphate => CDP-1,2-dihexadecanoylglycerol + Diphosphate | cytosol | 2.7.7.41 | WP_002088171.1 or IKM_RS08675 | -
Phosphatidylglycerol synthase (n-C16:0) | CDP-1,2-dihexadecanoylglycerol + Glycerol 3-phosphate => CMP + H+ + Phosphatidylglycerophosphate (dihexadecanoyl, n-C16:0) | cytosol | 2.7.8.5 | WP_002014596.1 or IKM_RS08875 | -
phosphatidylglycerol phosphate phosphatase (n-C16:0) | H2O + Phosphatidylglycerophosphate (dihexadecanoyl, n-C16:0) => Phosphatidylglycerol (dihexadecanoyl, n-C16:0) + phosphate | cytosol | 3.1.3.27 | WP_002015902.1 or (IKM_RS04005 or IKM_RS16030 or IKM_RS20345) | -
Phosphatidylserine syntase (n-C16:0) | CDP-1,2-dihexadecanoylglycerol + L-serine => CMP + H+ + phosphatidylserine (dihexadecanoyl, n-C16:0) | cytosol | 2.7.8.8 | IKM_RS19695 or IKM_RS14410 or WP_002011698.1 or WP_002185750.1 | -
Phosphatidylserine decarboxylase (n-C16:0) | H+ + phosphatidylserine (dihexadecanoyl, n-C16:0) => CO2 + phosphatidylethanolamine (dihexadecanoyl, n-C16:0) | cytosol | 4.1.1.65 | IKM_RS06085 | -
1-hexadecanoyl-sn-glycerol 3-phosphate O-acyltransferase (n-C16:0) | 1-hexadecanoyl-sn-glycerol 3-phosphate + Palmitoyl-ACP (n-C16:0ACP) => acyl carrier protein + 1,2-dihexadecanoyl-sn-glycerol 3-phosphate | cytosol | 2.3.1.51 | IKM_RS16315 or IKM_RS27320 or WP_002185951.1 or WP_002124771.1 | -
Lysophospholipase L1 (2-acylglycerophosphotidate, n-C16:0) | 1-hexadecanoyl-sn-glycerol 3-phosphate + H2O => Glycerol 3-phosphate + H+ + Hexadecanoate (n-C16:0) | cytosol | 3.1.1.5 | IKM_RS17975 or IKM_RS04015 | -
glycerol-3-phosphate acyltransferase (C16:1) | Glycerol 3-phosphate + cis-hexadec-9-enoyl-[acyl-carrier protein] (n-C16:1) => 1-hexadec-9-enoyl-sn-glycerol 3-phosphate + acyl carrier protein | cytosol | 2.3.1.15 | (WP_002014306.1 or WP_002185865.1) or (IKM_RS08515 and IKM_RS09790) | -
1-hexadec-7-enoyl-sn-glycerol 3-phosphate O-acyltransferase (n-C16:1) | 1-hexadec-9-enoyl-sn-glycerol 3-phosphate + cis-hexadec-9-enoyl-[acyl-carrier protein] (n-C16:1) => acyl carrier protein + 1,2-dihexadec-9-enoyl-sn-glycerol 3-phosphate | cytosol | 2.3.1.51 | IKM_RS27320 or WP_002185951.1 or WP_002124771.1 or IKM_RS16315 | -
CDP-diacylglycerol synthetase (n-C16:1) | CTP + H+ + 1,2-dihexadec-9-enoyl-sn-glycerol 3-phosphate => CDP-1,2-dihexadec-9-enoylglycerol + Diphosphate | cytosol | 2.7.7.41 | IKM_RS08675 or WP_002088171.1 | -
Phosphatidylglycerol synthase (n-C16:1) | CDP-1,2-dihexadec-9-enoylglycerol + Glycerol 3-phosphate => CMP + H+ + Phosphatidylglycerophosphate (dihexadec-9-enoyl, n-C16:1) | cytosol | 2.7.8.5 | IKM_RS08875 or WP_002014596.1 | -
phosphatidylglycerol phosphate phosphatase (n-C16:1) | H2O + Phosphatidylglycerophosphate (dihexadec-9-enoyl, n-C16:1) => Phosphatidylglycerol (dihexadec-9-enoyl, n-C16:1) + phosphate | cytosol | 3.1.3.27 | WP_002015902.1 or (IKM_RS20345 or IKM_RS16030 or IKM_RS04005) | -
Phosphatidylserine syntase (n-C16:1) | CDP-1,2-dihexadec-9-enoylglycerol + L-serine => CMP + H+ + phosphatidylserine (dihexadec-9-enoyl, n-C16:1) | cytosol | 2.7.8.8 | IKM_RS14410 or IKM_RS19695 or WP_002011698.1 or WP_002185750.1 | -
Phosphatidylserine decarboxylase (n-C16:1) | H+ + phosphatidylserine (dihexadec-9-enoyl, n-C16:1) => CO2 + phosphatidylethanolamine (dihexadec-9enoyl, n-C16:1) | cytosol | 4.1.1.65 | IKM_RS06085 | -
Lysophospholipase L1 (2-acylglycerophosphotidate, n-C16:1) | 1-hexadec-9-enoyl-sn-glycerol 3-phosphate + H2O => Glycerol 3-phosphate + H+ + Hexadecenoate (n-C16:1) | cytosol | 3.1.1.5 | IKM_RS04015 or IKM_RS17975 | -
glycerol-3-phosphate acyltransferase (C18:0) | Glycerol 3-phosphate + Octadecanoyl-ACP (n-C18:0ACP) => 1-octadecanoyl-sn-glycerol 3-phosphate + acyl carrier protein | cytosol | 2.3.1.15 | (WP_002185865.1 or WP_002014306.1) or (IKM_RS09790 and IKM_RS08515) | -
stearoyl-1-acylglycerol-3-phosphate O-acyltransferase | 1-octadecanoyl-sn-glycerol 3-phosphate + Stearoyl-CoA (n-C18:0CoA) => CoA + 1,2-dioctadecanoyl-sn-glycerol 3-phosphate | cytosol | 2.3.1.51 | IKM_RS16315 or IKM_RS27320 or WP_002124771.1 or WP_002185951.1 | -
CDP-diacylglycerol synthetase (n-C18:0) | CTP + H+ + 1,2-dioctadecanoyl-sn-glycerol 3-phosphate => CDP-1,2-dioctadecanoylglycerol + Diphosphate | cytosol | 2.7.7.41 | IKM_RS08675 or WP_002088171.1 | -
Phosphatidylglycerol synthase (n-C18:0) | CDP-1,2-dioctadecanoylglycerol + Glycerol 3-phosphate => CMP + H+ + Phosphatidylglycerophosphate (dioctadecanoyl, n-C18:0) | cytosol | 2.7.8.5 | WP_002014596.1 or IKM_RS08875 | -
phosphatidylglycerol phosphate phosphatase (n-C18:0) | H2O + Phosphatidylglycerophosphate (dioctadecanoyl, n-C18:0) => Phosphatidylglycerol (dioctadecanoyl, n-C18:0) + phosphate | cytosol | 3.1.3.27 | WP_002015902.1 or (IKM_RS20345 or IKM_RS04005 or IKM_RS16030) | -
Phosphatidylserine syntase (n-C18:0) | CDP-1,2-dioctadecanoylglycerol + L-serine => CMP + H+ + phosphatidylserine (dioctadecanoyl, n-C18:0) | cytosol | 2.7.8.8 | WP_002011698.1 or WP_002185750.1 or IKM_RS14410 or IKM_RS19695 | -
Phosphatidylserine decarboxylase (n-C18:0) | H+ + phosphatidylserine (dioctadecanoyl, n-C18:0) => CO2 + phosphatidylethanolamine (dioctadecanoyl, n-C18:0) | cytosol | 4.1.1.65 | IKM_RS06085 | -
Phosphatidate phosphatase (n-C18:0) | H2O + 1,2-dioctadecanoyl-sn-glycerol 3-phosphate => 1,2-Diacyl-sn-glycerol (dioctadecanoyl, n-C18:0) + phosphate | cytosol | 3.1.3.4 | - | -
diacylglycerol kinase (n-C18:0) | 1,2-Diacyl-sn-glycerol (dioctadecanoyl, n-C18:0) + ATP => ADP + H+ + 1,2-dioctadecanoyl-sn-glycerol 3-phosphate | cytosol | 2.7.1.107 | IKM_RS06265 or WP_002186949.1 or WP_002129138.1 or WP_002010051.1 | -
1-octadecanoyl-sn-glycerol 3-phosphate O-acyltransferase (n-C18:0) | 1-octadecanoyl-sn-glycerol 3-phosphate + Octadecanoyl-ACP (n-C18:0ACP) => acyl carrier protein + 1,2-dioctadecanoyl-sn-glycerol 3-phosphate | cytosol | 2.3.1.51 | IKM_RS16315 or WP_002185951.1 or WP_002124771.1 or IKM_RS27320 | -
Lysophospholipase L1 (2-acylglycerophosphotidate, n-C18:0) | 1-octadecanoyl-sn-glycerol 3-phosphate + H2O => Glycerol 3-phosphate + H+ + octadecanoate (n-C18:0) | cytosol | 3.1.1.5 | IKM_RS17975 or IKM_RS04015 | -
glycerol-3-phosphate acyltransferase (C18:1) | Glycerol 3-phosphate + cis-octadec-11-enoyl-[acyl-carrier protein] (n-C18:1) => 1-octadec-11-enoyl-sn-glycerol 3-phosphate + acyl carrier protein | cytosol | 2.3.1.15 | (WP_002014306.1 or WP_002185865.1) or (IKM_RS09790 and IKM_RS08515) | -
1-octadec-7-enoyl-sn-glycerol 3-phosphate O-acyltransferase (n-C18:1) | 1-octadec-11-enoyl-sn-glycerol 3-phosphate + cis-octadec-11-enoyl-[acyl-carrier protein] (n-C18:1) => acyl carrier protein + 1,2-dioctadec-11-enoyl-sn-glycerol 3-phosphate | cytosol | 2.3.1.51 | IKM_RS16315 or IKM_RS27320 or WP_002124771.1 or WP_002185951.1 | -
CDP-diacylglycerol synthetase (n-C18:1) | CTP + H+ + 1,2-dioctadec-11-enoyl-sn-glycerol 3-phosphate => CDP-1,2-dioctadec-11-enoylglycerol + Diphosphate | cytosol | 2.7.7.41 | IKM_RS08675 or WP_002088171.1 | -
Phosphatidylglycerol synthase (n-C18:1) | CDP-1,2-dioctadec-11-enoylglycerol + Glycerol 3-phosphate => CMP + H+ + Phosphatidylglycerophosphate (dioctadec-11-enoyl, n-C18:1) | cytosol | 2.7.8.5 | WP_002014596.1 or IKM_RS08875 | -
phosphatidylglycerol phosphate phosphatase (n-C18:1) | H2O + Phosphatidylglycerophosphate (dioctadec-11-enoyl, n-C18:1) => Phosphatidylglycerol (dioctadec-11-enoyl, n-C18:1) + phosphate | cytosol | 3.1.3.27 | WP_002015902.1 or (IKM_RS16030 or IKM_RS04005 or IKM_RS20345) | -
Phosphatidylserine syntase (n-C18:1) | CDP-1,2-dioctadec-11-enoylglycerol + L-serine => CMP + H+ + phosphatidylserine (dioctadec-11-enoyl, n-C18:1) | cytosol | 2.7.8.8 | WP_002185750.1 or WP_002011698.1 or IKM_RS19695 or IKM_RS14410 | -
Phosphatidylserine decarboxylase (n-C18:1) | H+ + phosphatidylserine (dioctadec-11-enoyl, n-C18:1) => CO2 + phosphatidylethanolamine (dioctadec-11-enoyl, n-C18:1) | cytosol | 4.1.1.65 | IKM_RS06085 | -
Lysophospholipase L1 (2-acylglycerophosphotidate, n-C18:1) | 1-octadec-11-enoyl-sn-glycerol 3-phosphate + H2O => Glycerol 3-phosphate + H+ + octadecenoate (n-C18:1) | cytosol | 3.1.1.5 | IKM_RS04015 or IKM_RS17975 | -
anteisopentadecanoyl-glycerol-3-phosphate O-acyltransferase | fa4coa,Anteiso-C15:0 CoA Anteisopentadecanoyl-CoA + Glycerol 3-phosphate + H+ => 1-anteisopentadecanoyl-sn-glycerol 3-phosphate (12-methyl-tetradecanoyl, anteiso-C15) + CoA | cytosol | 2.3.1.15 | (WP_002014306.1 or WP_002185865.1) or (IKM_RS09790 and IKM_RS08515) | -
anteisopentadecanoyl-1-acylglycerol-3-phosphate O-acyltransferase | 1-anteisopentadecanoyl-sn-glycerol 3-phosphate (12-methyl-tetradecanoyl, anteiso-C15) + fa4coa,Anteiso-C15:0 CoA Anteisopentadecanoyl-CoA => CoA + H+ + 1,2-dianteisopentadecanoyl-sn-glycerol 3-phosphate (12-methyl-tetradecanoyl, anteiso-C15) | cytosol | 2.3.1.51 | IKM_RS27320 or WP_002124771.1 or WP_002185951.1 or IKM_RS16315 | -
anteisopentadecanoyl-phosphatidate cytidylyltransferase | CTP + H+ + 1,2-dianteisopentadecanoyl-sn-glycerol 3-phosphate (12-methyl-tetradecanoyl, anteiso-C15) => CDP-1,2-dianteisopentadecanoylglycerol (12-methyl-tetradecanoyl, anteiso-C15) + Diphosphate | cytosol | 2.7.7.41 | WP_002088171.1 or IKM_RS08675 | -
anteisopentadecanoyl-CDPdiacylglycerolsn-glycerol-3-phosphate 3-phosphatidyltransferase | CDP-1,2-dianteisopentadecanoylglycerol (12-methyl-tetradecanoyl, anteiso-C15) + Glycerol 3-phosphate => CMP + H+ + Phosphatidylglycerophosphate (12-methyl-tetradecanoyl, anteiso-C15) | cytosol | 2.7.8.5 | WP_002014596.1 or IKM_RS08875 | -
anteisopentadecanoyl-Phosphatidylglycerophosphate phosphohydrolase | H2O + Phosphatidylglycerophosphate (12-methyl-tetradecanoyl, anteiso-C15) => Phosphatidylglycerol (12-methyl-tetradecanoyl, anteiso-C15) + phosphate | cytosol | 3.1.3.27 | WP_002015902.1 or (IKM_RS20345 or IKM_RS16030 or IKM_RS04005) | -
anteisopentadecanoyl-CDPdiacylglycerol-serine O-phosphatidyltransferase | CDP-1,2-dianteisopentadecanoylglycerol (12-methyl-tetradecanoyl, anteiso-C15) + L-serine => CMP + H+ + Phosphatidylserine (12-methyl-tetradecanoyl, anteiso-C15) | cytosol | 2.7.8.8 | IKM_RS14410 or IKM_RS19695 or WP_002185750.1 or WP_002011698.1 | -
anteisopentadecanoyl-phosphatidylserine decarboxylase | H+ + Phosphatidylserine (12-methyl-tetradecanoyl, anteiso-C15) => CO2 + Phosphatidylethanolamine (12-methyl-tetradecanoyl, anteiso-C15) | cytosol | 4.1.1.65 | IKM_RS06085 | -
anteisoheptadecanoyl-glycerol-3-phosphate O-acyltransferase | fa12coa,Anteiso-C17:0 CoA Anteisoheptadecanoyl-CoA + Glycerol 3-phosphate => 1-anteisoheptadecanoyl-sn-glycerol 3-phosphate (14-methyl-hexadecanoyl, anteiso-C17) + CoA | cytosol | 2.3.1.15 | (WP_002014306.1 or WP_002185865.1) or (IKM_RS09790 and IKM_RS08515) | -
anteisoheptadecanoyl-1-acylglycerol-3-phosphate O-acyltransferase | 1-anteisoheptadecanoyl-sn-glycerol 3-phosphate (14-methyl-hexadecanoyl, anteiso-C17) + fa12coa,Anteiso-C17:0 CoA Anteisoheptadecanoyl-CoA => CoA + 1,2-dianteisoheptadecanoyl-sn-glycerol 3-phosphate (14-methyl-hexadecanoyl, anteiso-C17) | cytosol | 2.3.1.51 | IKM_RS16315 or WP_002185951.1 or WP_002124771.1 or IKM_RS27320 | -
anteisoheptadecanoyl-phosphatidate cytidylyltransferase | CTP + H+ + 1,2-dianteisoheptadecanoyl-sn-glycerol 3-phosphate (14-methyl-hexadecanoyl, anteiso-C17) => CDP-1,2-dianteisoheptadecanoylglycerol (14-methyl-hexadecanoyl, anteiso-C17) + Diphosphate | cytosol | 2.7.7.41 | IKM_RS08675 or WP_002088171.1 | -
anteisoheptadecanoyl-CDPdiacylglycerolsn-glycerol-3-phosphate 3-phosphatidyltransferase | CDP-1,2-dianteisoheptadecanoylglycerol (14-methyl-hexadecanoyl, anteiso-C17) + Glycerol 3-phosphate => CMP + H+ + Phosphatidylglycerophosphate (14-methyl-hexadecanoyl, anteiso-C17) | cytosol | 2.7.8.5 | WP_002014596.1 or IKM_RS08875 | -
anteisoheptadecanoyl-Phosphatidylglycerophosphate phosphohydrolase | H2O + Phosphatidylglycerophosphate (14-methyl-hexadecanoyl, anteiso-C17) => Phosphatidylglycerol (14-methyl-hexadecanoyl, anteiso-C17) + phosphate | cytosol | 3.1.3.27 | WP_002015902.1 or (IKM_RS20345 or IKM_RS04005 or IKM_RS16030) | -
anteisoheptadecanoyl-CDPdiacylglycerol-serine O-phosphatidyltransferase | CDP-1,2-dianteisoheptadecanoylglycerol (14-methyl-hexadecanoyl, anteiso-C17) + L-serine => CMP + H+ + Phosphatidylserine (14-methyl-hexadecanoyl, anteiso-C17) | cytosol | 2.7.8.8 | WP_002185750.1 or WP_002011698.1 or IKM_RS14410 or IKM_RS19695 | -
anteisoheptadecanoyl-phosphatidylserine decarboxylase | H+ + Phosphatidylserine (14-methyl-hexadecanoyl, anteiso-C17) => CO2 + Phosphatidylethanolamine (14-methyl-hexadecanoyl, anteiso-C17) | cytosol | 4.1.1.65 | IKM_RS06085 | -
anteisoheptadecanoyl-phosphatidic acid phosphatase | H2O + 1,2-dianteisoheptadecanoyl-sn-glycerol 3-phosphate (14-methyl-hexadecanoyl, anteiso-C17) => 1,2-Dianteisoheptadecanoyl-sn-glycerol + phosphate | cytosol | 3.1.3.4 | - | -
anteisoheptadecanoyl-UDP-glucosyltransferase (monoglucosyl) | 1,2-Dianteisoheptadecanoyl-sn-glycerol + UDPglucose <=> H+ + Monoglucosyl-1,2 dianteisoheptadecanoylglycerol + UDP | cytosol | - | IKM_RS24085 | -
anteisoheptadecanoyl-UDP-glucosyltransferase (diglucosyl) | Monoglucosyl-1,2 dianteisoheptadecanoylglycerol + UDPglucose <=> Diglucosyl-1,2 dianteisoheptadecanoylglycerol + H+ + UDP | cytosol | - | IKM_RS24085 | -
anteisoheptadecanoyl-Diacylglycerol kinase | 1,2-Dianteisoheptadecanoyl-sn-glycerol + ATP => ADP + H+ + 1,2-dianteisoheptadecanoyl-sn-glycerol 3-phosphate (14-methyl-hexadecanoyl, anteiso-C17) | cytosol | 2.7.1.107 | WP_002186949.1 or IKM_RS06265 or WP_002129138.1 or WP_002010051.1 | -
isotetradecanoyl-glycerol-3-phosphate O-acyltransferase | Glycerol 3-phosphate + H+ + fa1coa,Iso-C14:0 CoA Isotetradecanoyl-CoA => 1-isotetradecanoyl-sn-glycerol 3-phosphate (12-methyl-tridecanoyl, iso-C14) + CoA | cytosol | 2.3.1.15 | (WP_002014306.1 or WP_002185865.1) or (IKM_RS08515 and IKM_RS09790) | -